Glycine, serine and threonine metabolism in Klebsiella oxytoca (metagenomic species pangenome msp_0140)
Subsystem of Gut microbiome atlas model msp_0140, a genome-scale metabolic model of Klebsiella oxytoca (metagenomic species pangenome msp_0140). It holds 15 reactions.
The model file names no subsystems; reactions are grouped by the subsystem or pathway that their identifiers have in BiGG, VMH, KEGG or MetaCyc, so a group may be only a fragment of its pathway.

1. ATP:L-aspartate 4-phosphotransferase (rxn00337), EC 2.7.2.4
   ATP + L-Aspartate + H+ <=> ADP + 4-Phospho-L-aspartate  (cytosol)

2. L-Aspartate-4-semialdehyde:NADP+ oxidoreductase (phosphorylating) (rxn01643), EC 1.2.1.11
   NADP + Phosphate + L-Aspartate4-semialdehyde <=> NADPH + 4-Phospho-L-aspartate  (cytosol)

3. L-O-Phosphoserine phosphohydrolase (rxn00420), EC 3.1.3.3
   H2O + phosphoserine => Phosphate + L-Serine + H+  (cytosol)

4. L-serine ammonia-lyase (rxn00165), EC 4.2.1.13, 4.3.1.15, 4.3.1.17, 4.3.1.19
   L-Serine => NH3 + Pyruvate  (cytosol)

5. 5,10-Methylenetetrahydrofolate:glycine hydroxymethyltransferase (rxn00692), EC 2.1.2.1
   H2O + Glycine + 5-10-Methylenetetrahydrofolate <=> L-Serine + Tetrahydrofolate  (cytosol)

6. L-Serine hydro-lyase (adding indoleglycerol-phosphate) (rxn01964), EC 4.2.1.20
   L-Serine + Indoleglycerol phosphate => H2O + L-Tryptophan + Glyceraldehyde3-phosphate  (cytosol)

7. CDPdiacylglycerol:L-serine 3-O-phosphatidyltransferase (rxn06044), EC 2.7.8.8
   L-Serine + CDP-diacylglycerol => CMP + H+ + ps_BS  (cytosol)

8. L-Cystathionine Lysteine-lyase (deaminating) (rxn00742), EC 4.4.1.1
   H2O + Cystathionine <=> NH3 + L-Cysteine + 2-Oxobutyrate  (cytosol)

9. L-Homoserine:NAD+ oxidoreductase (rxn01301), EC 1.1.1.3
   NADH + H+ + L-Aspartate4-semialdehyde => NAD + L-Homoserine  (cytosol)

10. ATP:L-homoserine O-phosphotransferase (rxn01300), EC 2.7.1.39
   ATP + L-Homoserine => ADP + O-Phospho-L-homoserine  (cytosol)

11. O-Phospho-L-homoserine phospho-lyase (adding water) (rxn01069), EC 4.2.3.1, 4.2.99.2
   H2O + O-Phospho-L-homoserine => Phosphate + H+ + L-Threonine  (cytosol)

12. L-threonine ammonia-lyase (rxn00737), EC 4.3.1.19
   L-Threonine => NH3 + 2-Oxobutyrate  (cytosol)

13. L-Homoserine:NADP+ oxidoreductase (rxn01302), EC 1.1.1.3
   NADPH + H+ + L-Aspartate4-semialdehyde => NADP + L-Homoserine  (cytosol)

14. 3-Phosphoserine:2-oxoglutarate aminotransferase (rxn02914), EC 2.6.1.52
   2-Oxoglutarate + phosphoserine <=> L-Glutamate + 3-Phosphonooxypyruvate  (cytosol)

15. 3-Phospho-D-glycerate:NAD+ 2-oxidoreductase (rxn01101), EC 1.1.1.95
   NADH + H+ + 3-Phosphonooxypyruvate => NAD + 3-Phosphoglycerate  (cytosol)